EMBL GEMs Anaerofustis stercorihominis DSM 17244: 4 hydroxyphenylacetate catabolism
Organism: Anaerofustis stercorihominis DSM 17244
5 reactions and 1 gene.
The model file names no subsystems; reactions are grouped by the subsystem or pathway that their identifiers have in BiGG, VMH, KEGG or MetaCyc, so a group may be only a fragment of its pathway.

1. 2hh24dd hydratase
   H2O + 2-Hydroxyhepta-2-4-dienedioate => 4-Hydroxy-2-ketopimelate  (cytosol)

2. 4h2kpi Lyase, EC 4.1.2.52
   4-Hydroxy-2-ketopimelate => Pyruvate + Succinic semialdehyde  (cytosol)

3. 4 hydroxyphenylacetate 3 monooxygenase FADH2, EC 1.14.14.9
   FADH2 + O2 + 4-Hydroxyphenylacetate => FAD + H2O + 3-4-Dihydroxyphenylacetate  (cytosol)

4. 3 4 dihydroxyphenylacetate 2 3 dioxygenase, EC 1.13.11.15
   O2 + 3-4-Dihydroxyphenylacetate => H+ + 2-Hydroxy-5-carboxymethylmuconate-Semialdehyde  (cytosol)

5. 4 carboxy 2 hydroxymuconate 6 semialdehyde dehydrogenase, EC 1.2.1.60
   H2O + NAD+ + 2-Hydroxy-5-carboxymethylmuconate-Semialdehyde => 2 H+ + NADH + 5-Carboxymethyl-2-hydroxymuconate  (cytosol)
   Genes: ANASTE_RS01995 [WP_007049225_1]